EMBL GEMs Lactobacillus florum DSM 22689 JCM 16035: genome-scale metabolic model of Lactobacillus florum DSM 22689 JCM 16035
Built automatically with CarveMe from the RefSeq genome (Machado et al. 2018, PMID 30192979).

The model has 838 reactions, 670 metabolites and 281 genes. Metabolites by compartment: cytosol 491, extracellular space 105, periplasm 74.
The model file names no subsystems; reactions are grouped by the subsystem or pathway that their identifiers have in BiGG, VMH, KEGG or MetaCyc, so a group may be only a fragment of its pathway.

Subsystems (reactions, genes):
- Exchange and demand reactions: 106, 0
- Cell Envelope Biosynthesis: 91, 23
- Nucleotide Salvage Pathway: 63, 29
- Transport: 59, 39
- Glycerophospholipid metabolism: 55, 6
- Cofactor and Prosthetic Group Biosynthesis: 47, 27
- Transport, Inner Membrane: 42, 10
- Alternate Carbon Metabolism: 38, 24
- Membrane Lipid Metabolism: 34, 10
- Transport, extracellular: 31, 16
- Transport, Outer Membrane Porin: 20, 0
- Purine and Pyrimidine Biosynthesis: 20, 13
- Glycolysis / Gluconeogenesis: 16, 17
- Inorganic Ion Transport and Metabolism: 14, 6
- Folate Metabolism: 11, 6
- Nucleotides and nucleic acids: 10, 3
- Arginine and proline metabolism: 10, 8
- Threonine and Lysine Metabolism: 10, 9
- Pyruvate metabolism: 9, 8
- Methionine Metabolism: 9, 4
- Membrane Metabolism: 9, 0
- Pentose phosphate pathway: 7, 6
- Amino acids and related molecules: 6, 4
- Sterol Biosynthesis: 6, 3
- Butanoate metabolism: 5, 2
- Cysteine Metabolism: 5, 4
- Oxidative Phosphorylation: 5, 4
- Glycine and Serine Metabolism: 5, 2
- Reactions with no subsystem: 5, 4
- Alanine and Aspartate Metabolism: 4, 4
- Carbohydrates and related molecules: 4, 3
- Citric Acid Cycle: 4, 5
- Purine metabolism: 4, 1
- Vitamins and Cofactor Biosynthesis: 4, 2
- Anaplerotic Reactions: 4, 4
- NAD Metabolism: 4, 1
- Transport, Outer Membrane: 3, 0
- Nucleotide Metabolism: 3, 3
- Pyrimidine metabolism: 3, 2
- Fatty Acid Metabolism: 3, 0
- Tyrosine, Tryptophan, and Phenylalanine Metabolism: 3, 2
- Methylglyoxal Metabolism: 2, 2
- Aromatic Compound degradation: 2, 0
- Lipid & Cell Wall Metabolism: 2, 1
- Folate biosynthesis: 2, 0
- Polyprenyl Metabolism: 2, 1
- Glyoxylate and dicarboxylate metabolism: 2, 1
- Mannitol Metabolism: 2, 1
- Biomass and maintenance functions: 2, 3
- Glycine, serine, alanine, and threonine metabolism: 2, 1
- Benzoate degradation: 1, 1
- Aminosugars metabolism: 1, 0
- Nucleotides: 1, 1
- Glycerolipid metabolism: 1, 1
- Redox Metabolism: 1, 1
- ARG transport: 1, 2
- Other Amino Acid Metabolism: 1, 1
- Secondary transporters: 1, 0
- Phenylacetyl-CoA pathway: 1, 0
- Energy Metabolism: 1, 0
- Fatty acid synthesis: 1, 0
- Fructose and mannose metabolism: 1, 1
- Glycolysis: 1, 0
- Galactose metabolism: 1, 0
- Glutamate metabolism: 1, 1
- ATP-driven transport: 1, 1
- Starch and sucrose metabolism: 1, 1
- Wood Ljungadhl Pathway: 1, 0
- Nicotinate and nicotinamide metabolism: 1, 1
- Sulfur metabolism: 1, 0
- Phenylalanine metabolism: 1, 0
- Amino Acid Metabolism: 1, 0
- Respiration: 1, 1
- CoA Biosynthesis: 1, 1
- Histidine metabolism: 1, 2
- Pentose and glucuronate interconversions: 1, 0
- Oxidoreduction of electron transfer metabolites: 1, 0
- Thiamine metabolism: 1, 0
- Tryptophan metabolism: 1, 1

Biomass reaction Biomass reaction: 0.000215957 10-Formyltetrahydrofolate + 0.497466 L-Alanine + 0.000215957 S-Adenosyl-L-methionine + 0.286451 L-Arginine + 0.233442 L-Asparagine + 0.233442 L-Aspartate + 52.4155 ATP + 0.00504062 Calcium + 0.00504062 Chloride + 0.000557809 Coenzyme A + 9.68419e-05 Co2+ + 0.129292 CTP + 0.000686609 Cu2+ + 0.0886878 L-Cysteine + 0.0253397 DATP + 0.0261638 DCTP + 0.0261638 DGTP + 0.0253397 DTTP + 0.000215957 Flavin adenine dinucleotide oxidized + 0.00650293 Fe2+ + 0.00756142 Fe3+ + 0.254849 L-Glutamine + 0.254849 L-Glutamate + 0.59329 Glycine + 0.208303 GTP + 47.0666 H2O + 0.0917461 L-Histidine + 0.281354 L-Isoleucine + 0.189029 Potassium + 0.436303 L-Leucine + 0.332324 L-Lysine + 0.148832 L-Methionine + 0.00840103 Magnesium + 0.000215957 5,10-Methylenetetrahydrofolate + 0.000669178 Mn2+ + 9.68419e-05 Menaquinol 8 + 0.00177318 Nicotinamide adenine dinucleotide + 0.000432883 Nicotinamide adenine dinucleotide phosphate + 0.179414 L-Phenylalanine + 0.214074 L-Proline + 0.000215957 Pyridoxal 5'-phosphate + 0.000215957 Riboflavin + 0.208977 L-Serine + 0.004201 Sulfate + 0.000215957 5,6,7,8-Tetrahydrofolate + 0.000215957 Thiamine diphosphate + 0.245675 L-Threonine + 0.0550478 L-Tryptophan + 0.133541 L-Tyrosine + 0.0968419 Undecaprenyl-diphospho-N-acetylmuramoyl-(N-acetylglucosamine)-L-ala-D-glu-meso-2,6-diaminopimeloyl-D-ala-D-ala + 0.139553 UTP + 0.409798 L-Valine + 0.000330231 Zinc => 52.2462 ADP + 52.2462 H+ + 52.242 Phosphate + 0.749462 Diphosphate